One subsystem of filtered-Reactions.tbl (DriesClose/Validation-PaRMMoSaHN), a genome-scale metabolic model of an organism or community that the file does not name: 41 reactions and 8 genes.

- H2O + NADP + 2,5-Dioxopentanoate <-> 2 H+ + 2-Oxoglutarate + NADPH in the cytosol. 2,5-dioxopentanoate:NADP+ 5-oxidoreductase (EC 1.2.1.3, 1.1.1.70), encoded by BPNJPA_01710 or BPNJPA_01715 or BPNJPA_14555. KEGG R00264; MetaNetX MNXR106443.
- NAD + Ethanol <-> H+ + NADH + Acetaldehyde in the cytosol. Ethanol:NAD+ oxidoreductase (EC 1.1.1.1), encoded by BPNJPA_00800. KEGG R00754; MetaNetX MNXR95725.
- H2O + NAD + Acetaldehyde -> 2 H+ + NADH + Acetate in the cytosol. Acetaldehyde:NAD+ oxidoreductase (EC 1.2.1.3, 1.1.1.70), encoded by BPNJPA_01710 or BPNJPA_01715 or BPNJPA_14555. KEGG R00710; MetaNetX MNXR95749.
- H2O + NADP + Acetaldehyde -> 2 H+ + NADPH + Acetate in the cytosol. aldehyde dehydrogenase, putative / antiquitin, putative (EC 1.2.1.3, 1.1.1.70), encoded by BPNJPA_01710 or BPNJPA_01715 or BPNJPA_14555.
- 2 H+ + NADH + beta-Alanine <-> H2O + NAD + 3-Aminopropanal in the cytosol. 3-aminopropanal:NAD+ oxidoreductase (EC 1.2.1.3, 1.1.1.70), encoded by BPNJPA_01710 or BPNJPA_01715 or BPNJPA_14555. KEGG R00904; MetaNetX MNXR95748.
- NAD + Glycerol <-> H+ + NADH + D-Glyceraldehyde in the cytosol. Glycerol:NAD+ oxidoreductase (EC 1.1.1.1), encoded by BPNJPA_00280 or BPNJPA_00800 or BPNJPA_09320 or BPNJPA_12300. KEGG R01036; MetaNetX MNXR95709.
- H2O + NAD + D-Glyceraldehyde -> 2 H+ + NADH + Glycerate in the cytosol. D-Glyceraldehyde:NAD+ oxidoreductase (EC 1.2.1.3, 1.1.1.70), encoded by BPNJPA_01710 or BPNJPA_01715 or BPNJPA_14555. KEGG R01752; MetaNetX MNXR100310.
- H2O + NADP + 4-Aminobutanal -> 2 H+ + NADPH + GABA in the cytosol. 4-Aminobutyraldehyde:NAD+ oxidoreductase (EC 1.2.1.3, 1.1.1.70), encoded by BPNJPA_01710 or BPNJPA_01715 or BPNJPA_14555. KEGG R01986; MetaNetX MNXR94991.
- NAD + Retinol <-> H+ + NADH + Retinal in the cytosol. Retinol:NAD+ oxidoreductase (EC 1.1.1.1), encoded by BPNJPA_00800. KEGG R02124; MetaNetX MNXR103439.
- H+ + NADH + Propanal <-> NAD + Optal in the cytosol. Propane-1,3-diol:NAD+ 1-oxidoreductase (EC 1.1.1.1), encoded by BPNJPA_00800 or BPNJPA_01710 or BPNJPA_01715 or BPNJPA_07535 or BPNJPA_14555. KEGG R02377; MetaNetX MNXR95727.
- H2O + NAD + 4-Aminobutanal -> 2 H+ + NADH + GABA in the cytosol. 4-aminobutanal:NAD+ 1-oxidoreductase (EC 1.2.1.3, 1.1.1.70), encoded by BPNJPA_01710 or BPNJPA_01715 or BPNJPA_14555. KEGG R02549; MetaNetX MNXR95191.
- NAD + 2-phenylethanol <-> H+ + NADH + alpha-Tolualdehyde in the cytosol. Phenylethylalcohol:NAD+ oxidoreductase (EC 1.1.1.1), encoded by BPNJPA_00800. KEGG R02611; MetaNetX MNXR95722.
- H2O + NAD + Indoleacetaldehyde <-> 2 H+ + NADH + Indoleacetate in the cytosol. Indole-3-acetaldehyde:NAD+ oxidoreductase (EC 1.2.1.3, 1.1.1.70), encoded by BPNJPA_01710 or BPNJPA_01715 or BPNJPA_14555. KEGG R02678; MetaNetX MNXR95744.
- H2O + NAD + 2-Propyn-1-al <-> 2 H+ + NADH + Propynoate in the cytosol. 2-Propyn-1-al:NAD+ oxidoreductase (EC 1.2.1.3, 1.1.1.70), encoded by BPNJPA_01710 or BPNJPA_01715 or BPNJPA_14555. KEGG R02940; MetaNetX MNXR107839.
- 2 H2O + NAD + Glucurone -> 3 H+ + NADH + D-Glucarate in the cytosol. D-Glucuronolactone:NAD+ oxidoreductase (EC 1.2.1.3, 1.1.1.70), encoded by BPNJPA_01710 or BPNJPA_01715 or BPNJPA_14555. KEGG R02957; MetaNetX MNXR95753.
- H2O + NAD + 4-Trimethylammoniobutanal <-> 2 H+ + NADH + gamma-butyrobetaine in the cytosol. 4-Trimethylammoniobutanal:NAD+ 1-oxidoreductase (EC 1.2.1.3, 1.1.1.70), encoded by BPNJPA_01710 or BPNJPA_01715 or BPNJPA_14555. KEGG R03283; MetaNetX MNXR108074.
- H2O + NAD + Protocatechuatealdehyde <-> 2 H+ + NADH + Homoprotocatechuate in the cytosol. 3,4-Dihydroxyphenylacetaldehyde:NAD+ oxidoreductase (EC 1.2.1.3, 1.1.1.70), encoded by BPNJPA_01710 or BPNJPA_01715 or BPNJPA_14555. KEGG R03300; MetaNetX MNXR94831.
- H2O + NAD + 3-Oxo-2-methylpropanoate <-> 2 H+ + NADH + Methylmalonate in the cytosol. (S)-Methylmalonate semialdehyde:NAD+ oxidoreductase (EC 1.2.1.3, 1.1.1.70), encoded by BPNJPA_01710 or BPNJPA_01715 or BPNJPA_14555.
- H2O + NAD + Imidazole acetaldehyde <-> 2 H+ + NADH + 4-Imidazoleacetate in the cytosol. Imidazole acetaldehyde:NAD+ oxidoreductase (EC 1.2.1.3, 1.1.1.70), encoded by BPNJPA_01710 or BPNJPA_01715 or BPNJPA_14555. KEGG R04065; MetaNetX MNXR95745.
- NAD + Tyrosol <-> H+ + NADH + 4-Hydroxyphenylacetaldehyde in the cytosol. 4-Hydroxyphenylethanol:NAD+ oxidoreductase (EC 1.1.1.1), encoded by BPNJPA_00800. KEGG R04304; MetaNetX MNXR108795.
- NAD + 5beta-Cholestane-3alpha,7alpha,26-triol <-> H+ + NADH + 3alpha,7alpha-Dihydroxy-5beta-cholestan-26-al in the cytosol. rxn03282 (EC 1.1.1.1), encoded by BPNJPA_00800. KEGG R04805; MetaNetX MNXR109129.
- H2O + NAD + 3alpha,7alpha-Dihydroxy-5beta-cholestan-26-al <-> 2 H+ + NADH + 3alpha,7alpha-Dihydroxy-5beta-cholestanate in the cytosol. 3alpha,7alpha-Dihydroxy-5beta-cholestan-26-al:NAD+ oxidoreductase (EC 1.2.1.3, 1.1.1.70), encoded by BPNJPA_01710 or BPNJPA_01715 or BPNJPA_14555. KEGG R04506; MetaNetX MNXR108934.
- NAD + 3,4-Dihydroxyphenylethyleneglycol <-> H+ + NADH + 3,4-Dihydroxymandelaldehyde in the cytosol. 3,4-Dihydroxyphenylethyleneglycol:NAD+ oxidoreductase (EC 1.1.1.1), encoded by BPNJPA_00800. KEGG R04880; MetaNetX MNXR94833.
- H2O + NAD + 3,4-Dihydroxymandelaldehyde <-> 2 H+ + NADH + Dihydroxymandelic acid in the cytosol. 3,4-Dihydroxymandelaldehyde:NAD+ oxidoreductase (EC 1.2.1.3, 1.1.1.70), encoded by BPNJPA_01710 or BPNJPA_01715 or BPNJPA_14555. KEGG R04882; MetaNetX MNXR109188.
- H2O + NAD + 3-Methoxy-4-hydroxyphenylglycolaldehyde <-> 2 H+ + NADH + Vanillylmandelic acid in the cytosol. 3-Methoxy-4-hydroxyphenylglycolaldehyde:NAD+ oxidoreductase (EC 1.2.1.3, 1.1.1.70), encoded by BPNJPA_01710 or BPNJPA_01715 or BPNJPA_14555. KEGG R04891; MetaNetX MNXR109196.
- H2O + NAD + 5-Hydroxyindoleacetaldehyde <-> 2 H+ + NADH + 5-Hydroxyindoleacetate in the cytosol. 5-Hydroxyindoleacetaldehyde:NAD+ oxidoreductase (EC 1.2.1.3, 1.1.1.70), encoded by BPNJPA_01710 or BPNJPA_01715 or BPNJPA_14555. KEGG R04903; MetaNetX MNXR109205.
- H2O + NAD + N4-Acetylaminobutanal <-> 2 H+ + NADH + 4-Acetamidobutanoate in the cytosol. N4-Acetylaminobutanal:NAD+ oxidoreductase (EC 1.2.1.3, 1.1.1.70), encoded by BPNJPA_01710 or BPNJPA_01715 or BPNJPA_14555. KEGG R05050; MetaNetX MNXR101805.
- H2O + NAD + 2-Chloroethanal <-> 2 H+ + NADH + Chloroacetic acid in the cytosol. Chloroacetaldehyde:NAD+ oxidoreductase (EC 1.2.1.3, 1.1.1.70), encoded by BPNJPA_01710 or BPNJPA_01715 or BPNJPA_14555. KEGG R05286; MetaNetX MNXR109457.
- NAD + Isoamyl alcohol <-> H+ + NADH + 3-Methylbutanal in the cytosol. 3-Methylbutanol:NAD(P) oxidoreductase (EC 1.1.1.1), encoded by BPNJPA_00800. MetaNetX MNXR95720.
- H2O + NAD + Perillaldehyde <-> 2 H+ + NADH + Perillic acid in the cytosol. Aldehyde:NAD+ oxidoreductase (EC 1.2.1.3, 1.1.1.70), encoded by BPNJPA_01710 or BPNJPA_01715 or BPNJPA_14555. KEGG R06366; MetaNetX MNXR110183.
- NAD + 1-Naphthalenemethanol <-> H+ + NADH + 1-Naphthaldehyde in the cytosol. 1-hydroxymethylnaphthalene:NAD+ oxidoreductase (EC 1.1.1.1), encoded by BPNJPA_00800. KEGG R06917; MetaNetX MNXR110642.
- NAD + (2-Naphthyl)methanol <-> H+ + NADH + 2-Naphthaldehyde in the cytosol. (2-naphthyl)methanol:NAD+ oxidoreductase (EC 1.1.1.1), encoded by BPNJPA_00800. KEGG R06927; MetaNetX MNXR110652.
- H+ + NADH + Chloral hydrate -> H2O + NAD + Trichloroethanol in the cytosol. Trichloroethanol:NAD+ oxidoreductase (EC 1.1.1.1), encoded by BPNJPA_00800. KEGG R07105; MetaNetX MNXR110813.
- H2O + NAD + octanal <-> 2 H+ + NADH + octanoate in the cytosol. 1-octanal dehydrogenase (NAD+) (EC 1.2.1.3, 1.1.1.70), encoded by BPNJPA_01710 or BPNJPA_01715 or BPNJPA_14555. MetaNetX MNXR95760.
- H+ + NADH + Aldophosphamide <-> NAD + Alcophosphamide in the cytosol. alcophosphamide:NAD+ oxidoreductase (EC 1.1.1.1), encoded by BPNJPA_00800. KEGG R08281; MetaNetX MNXR111836.
- NAD + 2-Phenyl-1,3-propanediol monocarbamate <-> H+ + NADH + 3-Carbamoyl-2-phenylpropionaldehyde in the cytosol. 2-phenyl-1,3-propanediol monocarbamate:NAD+ oxidoreductase (EC 1.1.1.1), encoded by BPNJPA_00800. KEGG R08306; MetaNetX MNXR111858.
- NAD + 4-Hydroxy-5-phenyltetrahydro-1,3-oxazin-2-one <-> H+ + NADH + 5-Phenyl-1,3-oxazinane-2,4-dione in the cytosol. 4-hydroxy-5-phenyltetrahydro-1,3-oxazin-2-one:NAD+ oxidoreductase (EC 1.1.1.1), encoded by BPNJPA_00800. KEGG R08310; MetaNetX MNXR111862.
- NAD + trans-3-Chloro-2-propene-1-ol <-> H+ + NADH + 3-Chloroallyl aldehyde in the cytosol. trans-3-Chloro-2-propene-1-ol:NAD+ oxidoreductase (EC 1.1.1.1), encoded by BPNJPA_00800. KEGG R05233; MetaNetX MNXR109409.
- NAD + cis-3-Chloro-2-propene-1-ol <-> H+ + NADH + cis-3-Chloroallyl aldehyde in the cytosol. cis-3-Chloro-2-propene-1-ol:NAD+ oxidoreductase (EC 1.1.1.1), encoded by BPNJPA_00800. KEGG R05234; MetaNetX MNXR109410.
- H2O + NAD + 3-Butyn-1-al <-> 2 H+ + NADH + 3-Butynoate in the cytosol. 3-Butyn-1-al:NAD+ oxidoreductase (EC 1.2.1.3, 1.1.1.70), encoded by BPNJPA_01710 or BPNJPA_01715 or BPNJPA_14555.
- H2O + NAD + 2-Oxopropanal -> Pyruvate + 2 H+ + NADH in the cytosol. ALDEHYDE DEHYDROGENASE (EC 1.2.1.3, 1.1.1.70), encoded by BPNJPA_01710 or BPNJPA_01715 or BPNJPA_14555.

Genes: BPNJPA_01710, BPNJPA_01715, BPNJPA_14555, BPNJPA_00800, BPNJPA_00280, BPNJPA_09320, BPNJPA_12300, BPNJPA_07535

Subsystem: serotonin degradation